Phenylobacterium-zucineum (paromita98/RECONSTRUCTION-OF-GENOME-SCALE-METABOLIC-MODEL): fatty acid elongation -- saturated
Organism: Phenylobacterium zucineum
62 reactions and 17 genes.

reaction | equation | compartment | EC | gene rule | PMID
Dodecanoyl-[acyl-carrier protein]:malonyl-CoA C-acyltransferase(decarboxylating, oxoacyl- and enoyl-reducing) | H+ + NADH + (2E)-Dodecenoyl-[acp] -> NAD + Dodecanoyl-ACP | cytosol | 2.3.1.86 | NC_011144_1_1326487_1327887 or NC_011144_1_1526138_1527742 or NC_011144_1_2136896_2138434 or NC_011144_1_2306868_2308439 or NC_011144_1_23624_22857 or NC_011144_1_2389174_2390700 or NC_011144_1_2878991_2877495 or NC_011144_1_2881995_2880433 or NC_011144_1_3138353_3136779 or NC_011144_1_3489479_3490900 or NC_011144_1_3738703_3737072 or NC_011144_1_726438_727973 | -
dodecanoyl-[acyl-carrier-protein]:malonyl-[acyl-carrier-protein] C-acyltransferase (decarboxylating) | H+ + Dodecanoyl-ACP + Malonyl-acyl-carrierprotein- -> CO2 + 3-oxotetradecanoyl-acp + ACP | cytosol | 2.3.1.179, 2.3.1.41 | NC_011144_1_1326487_1327887 or NC_011144_1_1526138_1527742 or NC_011144_1_1760695_1761966 or NC_011144_1_1866326_1865367 or NC_011144_1_2136896_2138434 or NC_011144_1_2306868_2308439 or NC_011144_1_2389174_2390700 or NC_011144_1_25168_23960 or NC_011144_1_2878991_2877495 or NC_011144_1_2881995_2880433 or NC_011144_1_3138353_3136779 or NC_011144_1_3489479_3490900 or NC_011144_1_3738703_3737072 or NC_011144_1_726438_727973 | -
(3R)-3-Hydroxytetradecanoyl-[acyl-carrier-protein]:NADP+ oxidoreductase | NADP + HMA <-> H+ + NADPH + 3-oxotetradecanoyl-acp | cytosol | 2.3.1.86 | NC_011144_1_1326487_1327887 or NC_011144_1_1526138_1527742 or NC_011144_1_1759508_1760245 or NC_011144_1_2136896_2138434 or NC_011144_1_2306868_2308439 or NC_011144_1_2389174_2390700 or NC_011144_1_2878991_2877495 or NC_011144_1_2881995_2880433 or NC_011144_1_3138353_3136779 or NC_011144_1_3489479_3490900 or NC_011144_1_3738703_3737072 or NC_011144_1_726438_727973 | -
(3R)-3-Hydroxybutanoyl-[acyl-carrier-protein] hydro-lyase | (R)-3-Hydroxybutanoyl-[acyl-carrier protein] -> H2O + But-2-enoyl-[acyl-carrier protein] | cytosol | 4.2.1.59, 4.2.1.58, 4.2.1.60, 4.2.1.61 | NC_011144_1_25713_25213 | -
Butyryl-[acyl-carrier protein]:malonyl-CoA C-acyltransferase(decarboxylating, oxoacyl- and enoyl-reducing) | H+ + NADH + But-2-enoyl-[acyl-carrier protein] -> NAD + Butyryl-ACP | cytosol | 2.3.1.86 | NC_011144_1_1326487_1327887 or NC_011144_1_1526138_1527742 or NC_011144_1_2136896_2138434 or NC_011144_1_2306868_2308439 or NC_011144_1_23624_22857 or NC_011144_1_2389174_2390700 or NC_011144_1_2878991_2877495 or NC_011144_1_2881995_2880433 or NC_011144_1_3138353_3136779 or NC_011144_1_3489479_3490900 or NC_011144_1_3738703_3737072 or NC_011144_1_726438_727973 | -
butyryl-[acyl-carrier protein]:malonyl-[acyl-carrier-protein] C-acyltransferase (decarboxylating) | H+ + Butyryl-ACP + Malonyl-acyl-carrierprotein- -> CO2 + 3-Oxohexanoyl-[acp] + ACP | cytosol | 2.3.1.179, 2.3.1.41 | NC_011144_1_1326487_1327887 or NC_011144_1_1526138_1527742 or NC_011144_1_1760695_1761966 or NC_011144_1_1866326_1865367 or NC_011144_1_2136896_2138434 or NC_011144_1_2306868_2308439 or NC_011144_1_2389174_2390700 or NC_011144_1_25168_23960 or NC_011144_1_2878991_2877495 or NC_011144_1_2881995_2880433 or NC_011144_1_3138353_3136779 or NC_011144_1_3489479_3490900 or NC_011144_1_3738703_3737072 or NC_011144_1_726438_727973 | -
(3R)-3-Hydroxyhexanoyl-[acyl-carrier-protein]:NADP+ oxidoreductase | NADP + D-3-Hydroxyhexanoyl-[acp] <-> H+ + NADPH + 3-Oxohexanoyl-[acp] | cytosol | 2.3.1.86 | NC_011144_1_1326487_1327887 or NC_011144_1_1526138_1527742 or NC_011144_1_1759508_1760245 or NC_011144_1_2136896_2138434 or NC_011144_1_2306868_2308439 or NC_011144_1_2389174_2390700 or NC_011144_1_2878991_2877495 or NC_011144_1_2881995_2880433 or NC_011144_1_3138353_3136779 or NC_011144_1_3489479_3490900 or NC_011144_1_3738703_3737072 or NC_011144_1_726438_727973 | -
3-hydroxyacyl-[acyl-carrier-protein] dehydratase (n-C4:0) | (R)-3-Hydroxyacyl-[acyl-carrier protein] <-> H2O + But-2-enoyl-[acyl-carrier protein] | cytosol | 4.2.1.59, 4.2.1.58, 4.2.1.60, 4.2.1.61 | NC_011144_1_25713_25213 | -
(3R)-3-Hydroxybutanoyl-[acyl-carrier-protein] hydro-lyase | D-3-Hydroxyhexanoyl-[acp] <-> H2O + (2E)-Hexenoyl-[acp] | cytosol | 2.3.1.86 | NC_011144_1_1326487_1327887 or NC_011144_1_1526138_1527742 or NC_011144_1_2136896_2138434 or NC_011144_1_2306868_2308439 or NC_011144_1_2389174_2390700 or NC_011144_1_25713_25213 or NC_011144_1_2878991_2877495 or NC_011144_1_2881995_2880433 or NC_011144_1_3138353_3136779 or NC_011144_1_3489479_3490900 or NC_011144_1_3738703_3737072 or NC_011144_1_726438_727973 | -
Hexanoyl-[acyl-carrier protein]:malonyl-CoA C-acyltransferase(decarboxylating, oxoacyl- and enoyl-reducing) | H+ + NADH + (2E)-Hexenoyl-[acp] -> NAD + Hexanoyl-ACP | cytosol | 2.3.1.86 | NC_011144_1_1326487_1327887 or NC_011144_1_1526138_1527742 or NC_011144_1_2136896_2138434 or NC_011144_1_2306868_2308439 or NC_011144_1_23624_22857 or NC_011144_1_2389174_2390700 or NC_011144_1_2878991_2877495 or NC_011144_1_2881995_2880433 or NC_011144_1_3138353_3136779 or NC_011144_1_3489479_3490900 or NC_011144_1_3738703_3737072 or NC_011144_1_726438_727973 | -
hexanoyl-[acyl-carrier protein]:malonyl-[acyl-carrier-protein] C-acyltransferase (decarboxylating) | H+ + Hexanoyl-ACP + Malonyl-acyl-carrierprotein- -> CO2 + 3-oxooctanoyl-acp + ACP | cytosol | 2.3.1.179, 2.3.1.41 | NC_011144_1_1326487_1327887 or NC_011144_1_1526138_1527742 or NC_011144_1_1760695_1761966 or NC_011144_1_1866326_1865367 or NC_011144_1_2136896_2138434 or NC_011144_1_2306868_2308439 or NC_011144_1_2389174_2390700 or NC_011144_1_25168_23960 or NC_011144_1_2878991_2877495 or NC_011144_1_2881995_2880433 or NC_011144_1_3138353_3136779 or NC_011144_1_3489479_3490900 or NC_011144_1_3738703_3737072 or NC_011144_1_726438_727973 | -
(3R)-3-Hydroxyoctanoyl-[acyl-carrier-protein]:NADP+ oxidoreductase | NADP + (R)-3-Hydroxyoctanoyl-[acyl-carrier protein] <-> H+ + NADPH + 3-oxooctanoyl-acp | cytosol | 2.3.1.86 | NC_011144_1_1326487_1327887 or NC_011144_1_1526138_1527742 or NC_011144_1_1759508_1760245 or NC_011144_1_2136896_2138434 or NC_011144_1_2306868_2308439 or NC_011144_1_2389174_2390700 or NC_011144_1_2878991_2877495 or NC_011144_1_2881995_2880433 or NC_011144_1_3138353_3136779 or NC_011144_1_3489479_3490900 or NC_011144_1_3738703_3737072 or NC_011144_1_726438_727973 | -
Hexanoyl-[acyl-carrier protein]:oxoacyl- and enoyl-reducing and thioester-hydrolysing) | H+ + NADPH + (2E)-Hexenoyl-[acp] -> NADP + Hexanoyl-ACP | cytosol | 2.3.1.86, 2.3.1.85 | NC_011144_1_1326487_1327887 or NC_011144_1_1526138_1527742 or NC_011144_1_2136896_2138434 or NC_011144_1_2306868_2308439 or NC_011144_1_2389174_2390700 or NC_011144_1_2878991_2877495 or NC_011144_1_2881995_2880433 or NC_011144_1_3138353_3136779 or NC_011144_1_3489479_3490900 or NC_011144_1_3738703_3737072 or NC_011144_1_726438_727973 | -
(3R)-3-Hydroxypalmitoyl-[acyl-carrier-protein] hydro-lyase | R-3-hydroxypalmitoyl-acyl-carrierprotein- <-> H2O + (2E)-Hexadecenoyl-[acp] | cytosol | 2.3.1.86 | NC_011144_1_1326487_1327887 or NC_011144_1_1526138_1527742 or NC_011144_1_2136896_2138434 or NC_011144_1_2306868_2308439 or NC_011144_1_2389174_2390700 or NC_011144_1_25713_25213 or NC_011144_1_2878991_2877495 or NC_011144_1_2881995_2880433 or NC_011144_1_3138353_3136779 or NC_011144_1_3489479_3490900 or NC_011144_1_3738703_3737072 or NC_011144_1_726438_727973 | -
Hexadecanoyl-[acyl-carrier protein]:malonyl-CoA C-acyltransferase(decarboxylating, oxoacyl- and enoyl-reducing) | H+ + NADH + (2E)-Hexadecenoyl-[acp] -> NAD + hexadecanoyl-acp | cytosol | 2.3.1.86 | NC_011144_1_1326487_1327887 or NC_011144_1_1526138_1527742 or NC_011144_1_2136896_2138434 or NC_011144_1_2306868_2308439 or NC_011144_1_23624_22857 or NC_011144_1_2389174_2390700 or NC_011144_1_2878991_2877495 or NC_011144_1_2881995_2880433 or NC_011144_1_3138353_3136779 or NC_011144_1_3489479_3490900 or NC_011144_1_3738703_3737072 or NC_011144_1_726438_727973 | -
trans hexadecenoyl-[acp] reductase | H+ + NADH + (2E)-Hexadecenoyl-[acp] -> NAD + Palmitoyl-ACP | cytosol | 1.3.1.9 | NC_011144_1_23624_22857 | -
3-oxoacyl-[acyl-carrier-protein] synthase (n-C18:0) | H+ + Malonyl-acyl-carrierprotein- + Palmitoyl-ACP -> CO2 + ACP + 3-Oxooctadecanoyl-[acyl-carrier protein] | cytosol | 2.3.1.179, 2.3.1.41 | NC_011144_1_1760695_1761966 or NC_011144_1_25168_23960 | -
3-oxoacyl-[acyl-carrier-protein] reductase (n-C18:0) | H+ + NADPH + 3-Oxooctadecanoyl-[acyl-carrier protein] <-> NADP + R-3-Hydroxyoctadecanoyl-acyl-carrierprotein- | cytosol | 1.1.1.100 | NC_011144_1_1759508_1760245 | -
3-hydroxyacyl-[acyl-carrier-protein] dehydratase (n-C18:0) | R-3-Hydroxyoctadecanoyl-acyl-carrierprotein- -> H2O + trans-octadec-2-enoyl-[acyl-carrier protein] | cytosol | 4.2.1.59, 4.2.1.58, 4.2.1.60, 4.2.1.61 | NC_011144_1_25713_25213 | -
trans hexadecenoyl-[acp] reductase (NADPH, B-specific) | H+ + NADPH + (2E)-Hexadecenoyl-[acp] <-> NADP + Palmitoyl-ACP | cytosol | 1.3.1.39, 1.3.1.10 | - | -
(3R)-3-Hydroxybutanoyl-[acyl-carrier-protein] hydro-lyase | (R)-3-Hydroxyoctanoyl-[acyl-carrier protein] -> H2O + (2E)-Octenoyl-[acp] | cytosol | 2.3.1.86 | NC_011144_1_1326487_1327887 or NC_011144_1_1526138_1527742 or NC_011144_1_2136896_2138434 or NC_011144_1_2306868_2308439 or NC_011144_1_2389174_2390700 or NC_011144_1_25713_25213 or NC_011144_1_2878991_2877495 or NC_011144_1_2881995_2880433 or NC_011144_1_3138353_3136779 or NC_011144_1_3489479_3490900 or NC_011144_1_3738703_3737072 or NC_011144_1_726438_727973 | -
Octanoyl-[acyl-carrier protein]:malonyl-CoA C-acyltransferase(decarboxylating, oxoacyl- and enoyl-reducing) | H+ + NADH + (2E)-Octenoyl-[acp] -> NAD + Octanoyl-ACP | cytosol | 2.3.1.86 | NC_011144_1_1326487_1327887 or NC_011144_1_1526138_1527742 or NC_011144_1_2136896_2138434 or NC_011144_1_2306868_2308439 or NC_011144_1_23624_22857 or NC_011144_1_2389174_2390700 or NC_011144_1_2878991_2877495 or NC_011144_1_2881995_2880433 or NC_011144_1_3138353_3136779 or NC_011144_1_3489479_3490900 or NC_011144_1_3738703_3737072 or NC_011144_1_726438_727973 | -
Octanoyl-[acyl-carrier protein]:malonyl-[acyl-carrier-protein] C-acyltransferase (decarboxylating) | H+ + Octanoyl-ACP + Malonyl-acyl-carrierprotein- -> CO2 + 3-oxodecanoyl-acp + ACP | cytosol | 2.3.1.179, 2.3.1.41 | NC_011144_1_1326487_1327887 or NC_011144_1_1526138_1527742 or NC_011144_1_1760695_1761966 or NC_011144_1_1866326_1865367 or NC_011144_1_2136896_2138434 or NC_011144_1_2306868_2308439 or NC_011144_1_2389174_2390700 or NC_011144_1_25168_23960 or NC_011144_1_2878991_2877495 or NC_011144_1_2881995_2880433 or NC_011144_1_3138353_3136779 or NC_011144_1_3489479_3490900 or NC_011144_1_3738703_3737072 or NC_011144_1_726438_727973 | -
(3R)-3-Hydroxydecanoyl-[acyl-carrier-protein]:NADP+ oxidoreductase | H+ + NADPH + 3-oxodecanoyl-acp -> NADP + (R)-3-Hydroxydecanoyl-[acyl-carrier protein] | cytosol | 2.3.1.86 | NC_011144_1_1326487_1327887 or NC_011144_1_1526138_1527742 or NC_011144_1_1759508_1760245 or NC_011144_1_2136896_2138434 or NC_011144_1_2306868_2308439 or NC_011144_1_2389174_2390700 or NC_011144_1_2878991_2877495 or NC_011144_1_2881995_2880433 or NC_011144_1_3138353_3136779 or NC_011144_1_3489479_3490900 or NC_011144_1_3738703_3737072 or NC_011144_1_726438_727973 | -
(3R)-3-Hydroxybutanoyl-[acyl-carrier-protein] hydro-lyase | (R)-3-Hydroxydecanoyl-[acyl-carrier protein] <-> H2O + (2E)-Decenoyl-[acp] | cytosol | 2.3.1.86 | NC_011144_1_1326487_1327887 or NC_011144_1_1526138_1527742 or NC_011144_1_2136896_2138434 or NC_011144_1_2306868_2308439 or NC_011144_1_2389174_2390700 or NC_011144_1_25713_25213 or NC_011144_1_2878991_2877495 or NC_011144_1_2881995_2880433 or NC_011144_1_3138353_3136779 or NC_011144_1_3489479_3490900 or NC_011144_1_3738703_3737072 or NC_011144_1_726438_727973 | -
Decanoyl-[acyl-carrier protein]:malonyl-CoA C-acyltransferase(decarboxylating, oxoacyl- and enoyl-reducing) | H+ + NADH + (2E)-Decenoyl-[acp] -> NAD + Decanoyl-ACP | cytosol | 2.3.1.86 | NC_011144_1_1326487_1327887 or NC_011144_1_1526138_1527742 or NC_011144_1_2136896_2138434 or NC_011144_1_2306868_2308439 or NC_011144_1_23624_22857 or NC_011144_1_2389174_2390700 or NC_011144_1_2878991_2877495 or NC_011144_1_2881995_2880433 or NC_011144_1_3138353_3136779 or NC_011144_1_3489479_3490900 or NC_011144_1_3738703_3737072 or NC_011144_1_726438_727973 | -
Decanoyl-[acyl-carrier protein]:malonyl-[acyl-carrier-protein] C-acyltransferase (decarboxylating) | H+ + Decanoyl-ACP + Malonyl-acyl-carrierprotein- -> CO2 + 3-oxododecanoyl-acp + ACP | cytosol | 2.3.1.179, 2.3.1.41 | NC_011144_1_1326487_1327887 or NC_011144_1_1526138_1527742 or NC_011144_1_1760695_1761966 or NC_011144_1_1866326_1865367 or NC_011144_1_2136896_2138434 or NC_011144_1_2306868_2308439 or NC_011144_1_2389174_2390700 or NC_011144_1_25168_23960 or NC_011144_1_2878991_2877495 or NC_011144_1_2881995_2880433 or NC_011144_1_3138353_3136779 or NC_011144_1_3489479_3490900 or NC_011144_1_3738703_3737072 or NC_011144_1_726438_727973 | -
(3R)-3-Hydroxydodecanoyl-[acyl-carrier-protein]:NADP+ oxidoreductase | NADP + D-3-Hydroxydodecanoyl-[acp] <-> H+ + NADPH + 3-oxododecanoyl-acp | cytosol | 2.3.1.86 | NC_011144_1_1326487_1327887 or NC_011144_1_1526138_1527742 or NC_011144_1_1759508_1760245 or NC_011144_1_2136896_2138434 or NC_011144_1_2306868_2308439 or NC_011144_1_2389174_2390700 or NC_011144_1_2878991_2877495 or NC_011144_1_2881995_2880433 or NC_011144_1_3138353_3136779 or NC_011144_1_3489479_3490900 or NC_011144_1_3738703_3737072 or NC_011144_1_726438_727973 | -
Octanoyl-[acyl-carrier protein]:malonyl-CoA C-acyltransferase(decarboxylating, oxoacyl- and enoyl-reducing and thioester-hydrolysing) | H+ + NADPH + (2E)-Octenoyl-[acp] -> NADP + Octanoyl-ACP | cytosol | 2.3.1.86, 2.3.1.85 | NC_011144_1_1326487_1327887 or NC_011144_1_1526138_1527742 or NC_011144_1_2136896_2138434 or NC_011144_1_2306868_2308439 or NC_011144_1_2389174_2390700 or NC_011144_1_2878991_2877495 or NC_011144_1_2881995_2880433 or NC_011144_1_3138353_3136779 or NC_011144_1_3489479_3490900 or NC_011144_1_3738703_3737072 or NC_011144_1_726438_727973 | -
(3R)-3-Hydroxypalmitoyl-[acyl-carrier-protein] hydro-lyase | HMA <-> H2O + (2E)-Tetradecenoyl-[acp] | cytosol | 2.3.1.86 | NC_011144_1_1326487_1327887 or NC_011144_1_1526138_1527742 or NC_011144_1_2136896_2138434 or NC_011144_1_2306868_2308439 or NC_011144_1_2389174_2390700 or NC_011144_1_25713_25213 or NC_011144_1_2878991_2877495 or NC_011144_1_2881995_2880433 or NC_011144_1_3138353_3136779 or NC_011144_1_3489479_3490900 or NC_011144_1_3738703_3737072 or NC_011144_1_726438_727973 | -
Tetradecanoyl-[acyl-carrier protein]:malonyl-CoA C-acyltransferase(decarboxylating, oxoacyl- and enoyl-reducing) | H+ + NADH + (2E)-Tetradecenoyl-[acp] -> NAD + Myristoyl-ACP | cytosol | 2.3.1.86 | NC_011144_1_1326487_1327887 or NC_011144_1_1526138_1527742 or NC_011144_1_2136896_2138434 or NC_011144_1_2306868_2308439 or NC_011144_1_23624_22857 or NC_011144_1_2389174_2390700 or NC_011144_1_2878991_2877495 or NC_011144_1_2881995_2880433 or NC_011144_1_3138353_3136779 or NC_011144_1_3489479_3490900 or NC_011144_1_3738703_3737072 or NC_011144_1_726438_727973 | -
Tetradecanoyl-[acyl-carrier protein]:malonyl-[acyl-carrier-protein] C-acyltransferase (decarboxylating) | H+ + Myristoyl-ACP + Malonyl-acyl-carrierprotein- -> CO2 + 3-oxohexadecanoyl-acp + ACP | cytosol | 2.3.1.179, 2.3.1.41 | NC_011144_1_1326487_1327887 or NC_011144_1_1526138_1527742 or NC_011144_1_1760695_1761966 or NC_011144_1_1866326_1865367 or NC_011144_1_2136896_2138434 or NC_011144_1_2306868_2308439 or NC_011144_1_2389174_2390700 or NC_011144_1_25168_23960 or NC_011144_1_2878991_2877495 or NC_011144_1_2881995_2880433 or NC_011144_1_3138353_3136779 or NC_011144_1_3489479_3490900 or NC_011144_1_3738703_3737072 or NC_011144_1_726438_727973 | -
(3R)-3-Hydroxypalmitoyl-[acyl-carrier-protein]:NADP+ oxidoreductase | NADP + R-3-hydroxypalmitoyl-acyl-carrierprotein- <-> H+ + NADPH + 3-oxohexadecanoyl-acp | cytosol | 2.3.1.86 | NC_011144_1_1326487_1327887 or NC_011144_1_1526138_1527742 or NC_011144_1_1759508_1760245 or NC_011144_1_2136896_2138434 or NC_011144_1_2306868_2308439 or NC_011144_1_2389174_2390700 or NC_011144_1_2878991_2877495 or NC_011144_1_2881995_2880433 or NC_011144_1_3138353_3136779 or NC_011144_1_3489479_3490900 or NC_011144_1_3738703_3737072 or NC_011144_1_726438_727973 | -
(3R)-3-Hydroxybutanoyl-[acyl-carrier protein]:NADP+ oxidoreductase | NADP + (R)-3-Hydroxybutanoyl-[acyl-carrier protein] <-> H+ + NADPH + Acetoacetyl-ACP | cytosol | 2.3.1.86 | NC_011144_1_1326487_1327887 or NC_011144_1_1526138_1527742 or NC_011144_1_1759508_1760245 or NC_011144_1_2136896_2138434 or NC_011144_1_2306868_2308439 or NC_011144_1_2389174_2390700 or NC_011144_1_2878991_2877495 or NC_011144_1_2881995_2880433 or NC_011144_1_3138353_3136779 or NC_011144_1_3489479_3490900 or NC_011144_1_3738703_3737072 or NC_011144_1_726438_727973 | -
Dodecanoyl-[acyl-carrier protein]: malonyl-CoA C-acyltransferase(decarboxylating, oxoacyl- and enoyl-reducing and thioester-hydrolysing) | H+ + NADPH + (2E)-Dodecenoyl-[acp] -> NADP + Dodecanoyl-ACP | cytosol | 2.3.1.86, 2.3.1.85 | NC_011144_1_1326487_1327887 or NC_011144_1_1526138_1527742 or NC_011144_1_2136896_2138434 or NC_011144_1_2306868_2308439 or NC_011144_1_2389174_2390700 or NC_011144_1_2878991_2877495 or NC_011144_1_2881995_2880433 or NC_011144_1_3138353_3136779 or NC_011144_1_3489479_3490900 or NC_011144_1_3738703_3737072 or NC_011144_1_726438_727973 | -
acyl-[acyl-carrier-protein]:NAD+ oxidoreductase | H+ + NADH + trans-2,3-Dehydroacyl-[acyl-carrier protein] -> NAD + Acyl-[acyl-carrier protein] | cytosol | 1.3.1.9 | NC_011144_1_23624_22857 | -
Acyl-[acyl-carrier protein]:NADP+ oxidoreductase (A-specific) | H+ + NADPH + trans-2,3-Dehydroacyl-[acyl-carrier protein] -> NADP + Acyl-[acyl-carrier protein] | cytosol | 1.3.1.39, 1.3.1.10 | - | -
(3R)-3-Hydroxypalmitoyl-[acyl-carrier protein] hydro-lyase | R-3-hydroxypalmitoyl-acyl-carrierprotein- <-> H2O + 2-Hexadecenoyl-[acyl-carrier protein] | cytosol | 4.2.1.59, 4.2.1.58, 4.2.1.60, 4.2.1.61 | NC_011144_1_25713_25213 | -
rxn07579 | H+ + NADH + (2E)-Octadecenoyl-[acp] -> NAD + Stearoyl-[acyl-carrier protein] | cytosol | 1.3.1.9 | NC_011144_1_23624_22857 | -
3-oxoacyl-[acyl-carrier-protein] synthase (n-C12:1) | H+ + Malonyl-acyl-carrierprotein- + cis-dec-3-enoyl-[acyl-carrier protein] -> CO2 + ACP + 3-oxo-cis-dodec-5-enoyl-[acyl-carrier protein] | cytosol | 2.3.1.179, 2.3.1.41 | NC_011144_1_1760695_1761966 or NC_011144_1_25168_23960 | -
3-oxoacyl-[acyl-carrier-protein] reductase (n-C12:1) | H+ + NADPH + 3-oxo-cis-dodec-5-enoyl-[acyl-carrier protein] <-> NADP + (R)-3-hydroxy-cis-dodec-5-enoyl-[acyl-carrier protein] | cytosol | 1.1.1.100 | NC_011144_1_1759508_1760245 | -
3-hydroxyacyl-[acyl-carrier-protein] dehydratase (n-C12:1) | (R)-3-hydroxy-cis-dodec-5-enoyl-[acyl-carrier protein] -> H2O + trans-3-cis-5-dodecenoyl-[acyl-carrier protein] | cytosol | 4.2.1.59, 4.2.1.58, 4.2.1.60, 4.2.1.61 | NC_011144_1_25713_25213 | -
enoyl-[acyl-carrier-protein] reductase (NADH) (n-C12:1) | H+ + NADH + trans-3-cis-5-dodecenoyl-[acyl-carrier protein] <-> NAD + cis-dodec-5-enoyl-[acyl-carrier protein] | cytosol | 1.3.1.9 | NC_011144_1_23624_22857 | -
3-oxoacyl-[acyl-carrier-protein] synthase (n-C14:1) | H+ + Malonyl-acyl-carrierprotein- + cis-dodec-5-enoyl-[acyl-carrier protein] -> CO2 + ACP + 3-oxo-cis-myristol-7-eoyl-[acyl-carrier protein] | cytosol | 2.3.1.179, 2.3.1.41 | NC_011144_1_1760695_1761966 or NC_011144_1_25168_23960 | -
3-oxoacyl-[acyl-carrier-protein] reductase (n-C14:1) | H+ + NADPH + 3-oxo-cis-myristol-7-eoyl-[acyl-carrier protein] <-> NADP + (R)-3-hydroxy-cis-myristol-7-eoyl-[acyl-carrier protein] | cytosol | 1.1.1.100 | NC_011144_1_1759508_1760245 | -
3-hydroxyacyl-[acyl-carrier-protein] dehydratase (n-C14:1) | (R)-3-hydroxy-cis-myristol-7-eoyl-[acyl-carrier protein] -> H2O + trans-3-cis-7-myristoleoyl-[acyl-carrier protein] | cytosol | 4.2.1.59, 4.2.1.58, 4.2.1.60, 4.2.1.61 | NC_011144_1_25713_25213 | -
enoyl-[acyl-carrier-protein] reductase (NADH) (n-C14:1) | H+ + NADH + trans-3-cis-7-myristoleoyl-[acyl-carrier protein] <-> NAD + Tetradecenoyl-ACP | cytosol | 1.3.1.9 | NC_011144_1_23624_22857 | -
3-oxoacyl-[acyl-carrier-protein] synthase (n-C16:1) | H+ + Malonyl-acyl-carrierprotein- + Tetradecenoyl-ACP -> CO2 + ACP + 3-oxo-cis-palm-9-eoyl-[acyl-carrier protein] | cytosol | 2.3.1.179, 2.3.1.41 | NC_011144_1_1760695_1761966 or NC_011144_1_25168_23960 | -
3-oxoacyl-[acyl-carrier-protein] reductase (n-C16:1) | H+ + NADPH + 3-oxo-cis-palm-9-eoyl-[acyl-carrier protein] <-> NADP + (R)-3-hydroxy-cis-palm-9-eoyl-[acyl-carrier protein] | cytosol | 1.1.1.100 | NC_011144_1_1759508_1760245 | -
3-hydroxyacyl-[acyl-carrier-protein] dehydratase (n-C16:1) | (R)-3-hydroxy-cis-palm-9-eoyl-[acyl-carrier protein] -> H2O + trans-3-cis-9-palmitoleoyl-[acyl-carrier protein] | cytosol | 4.2.1.59, 4.2.1.58, 4.2.1.60, 4.2.1.61 | NC_011144_1_25713_25213 | -
enoyl-[acyl-carrier-protein] reductase (NADH) (n-C16:1) | H+ + NADH + trans-3-cis-9-palmitoleoyl-[acyl-carrier protein] <-> NAD + Hexadecenoyl-ACP | cytosol | 1.3.1.9 | NC_011144_1_23624_22857 | -
3-oxoacyl-[acyl-carrier-protein] synthase (n-C18:1) | H+ + Malonyl-acyl-carrierprotein- + Hexadecenoyl-ACP -> CO2 + ACP + 3-oxo-cis-vacc-11-enoyl-[acyl-carrier protein] | cytosol | 2.3.1.179, 2.3.1.41 | NC_011144_1_1760695_1761966 or NC_011144_1_25168_23960 | -
3-oxoacyl-[acyl-carrier-protein] reductase (n-C18:1) | H+ + NADPH + 3-oxo-cis-vacc-11-enoyl-[acyl-carrier protein] <-> NADP + (R)-3-hydroxy-cis-vacc-11-enoyl-[acyl-carrier protein] | cytosol | 1.1.1.100 | NC_011144_1_1759508_1760245 | -
3-hydroxyacyl-[acyl-carrier-protein] dehydratase (n-C18:1) | (R)-3-hydroxy-cis-vacc-11-enoyl-[acyl-carrier protein] -> H2O + trans-3-cis-11-vacceoyl-[acyl-carrier protein] | cytosol | 4.2.1.59, 4.2.1.58, 4.2.1.60, 4.2.1.61 | NC_011144_1_25713_25213 | -
enoyl-[acyl-carrier-protein] reductase (NADH) (n-C18:1) | H+ + NADH + trans-3-cis-11-vacceoyl-[acyl-carrier protein] <-> NAD + Octadecenoyl-ACP | cytosol | 1.3.1.9 | NC_011144_1_23624_22857 | -
b-ketoacyl synthetase (Iso-C14:0) | 12 H+ + 8 NADPH + 4 Malonyl-acyl-carrierprotein- + Iso-C6:0 ACP -> 4 CO2 + 4 H2O + 8 NADP + 4 ACP + Iso-C14:0 ACP | cytosol | 2.3.1.179, 2.3.1.41 | NC_011144_1_1760695_1761966 or NC_011144_1_25168_23960 | -
b-ketoacyl synthetase (Iso-C15:0) | 12 H+ + 8 NADPH + 4 Malonyl-acyl-carrierprotein- + Iso-C7:0 ACP -> 4 CO2 + 4 H2O + 8 NADP + 4 ACP + iso-C15:0 ACP | cytosol | 2.3.1.179, 2.3.1.41 | NC_011144_1_1760695_1761966 or NC_011144_1_25168_23960 | -
b-ketoacyl synthetase (C15:0) | 15 H+ + 10 NADPH + 5 Malonyl-acyl-carrierprotein- + Fatty Acid (n-C5:0 ACP) -> 5 CO2 + 5 H2O + 10 NADP + 5 ACP + pentadecanoyl-ACP (n-C15:0ACP) | cytosol | 2.3.1.179, 2.3.1.41 | NC_011144_1_1760695_1761966 or NC_011144_1_25168_23960 | -
b-ketoacyl synthetase (Iso-C16:0) | 15 H+ + 10 NADPH + 5 Malonyl-acyl-carrierprotein- + Iso-C6:0 ACP -> 5 CO2 + 5 H2O + 10 NADP + 5 ACP + Iso-C16:0 ACP | cytosol | 2.3.1.179, 2.3.1.41 | NC_011144_1_1760695_1761966 or NC_011144_1_25168_23960 | -
b-ketoacyl synthetase (C17:0) | 18 H+ + 12 NADPH + 6 Malonyl-acyl-carrierprotein- + Fatty Acid (n-C5:0 ACP) -> 6 CO2 + 6 H2O + 12 NADP + 6 ACP + heptadecanoyl-ACP (n-C17:0ACP) | cytosol | 2.3.1.179, 2.3.1.41 | NC_011144_1_1760695_1761966 or NC_011144_1_25168_23960 | -
MALONYL-ACPDECARBOX-RXN | H+ + Malonyl-acyl-carrierprotein- -> CO2 + Acetyl-ACP | cytosol | 2.3.1.179, 2.3.1.41 | NC_011144_1_1760695_1761966 or NC_011144_1_25168_23960 | -
Acyl-[acyl-carrier-protein]:malonyl-[acyl-carrier-protein] C-acyltransferase (decarboxylating) | H+ + Malonyl-acyl-carrierprotein- + Acetyl-ACP -> CO2 + Acetoacetyl-ACP + ACP | cytosol | 2.3.1.179, 2.3.1.41 | NC_011144_1_1326487_1327887 or NC_011144_1_1526138_1527742 or NC_011144_1_1760695_1761966 or NC_011144_1_1866326_1865367 or NC_011144_1_2136896_2138434 or NC_011144_1_2306868_2308439 or NC_011144_1_2389174_2390700 or NC_011144_1_25168_23960 or NC_011144_1_2878991_2877495 or NC_011144_1_2881995_2880433 or NC_011144_1_3138353_3136779 or NC_011144_1_3489479_3490900 or NC_011144_1_3738703_3737072 or NC_011144_1_726438_727973 | -